SRR9219898.asm1 (Gibbons-Lab/2021_microbiome_course_data): Glycerolipid metabolism
Organism: an organism or community that the file does not name
3 reactions and 10 genes.
The model file names no subsystems; reactions are grouped by the subsystem or pathway that their identifiers have in BiGG, VMH, KEGG or MetaCyc, so a group may be only a fragment of its pathway.

1. Alcohol dehydrogenase  glycerol  NADP, EC 1.1.1.2, 1.1.1.21, 1.1.1.372, 1.1.1.72
   D-Glyceraldehyde + H+ + NADPH <=> Glycerol + NADP+  (cytosol)
   Genes: k141_108_100 or k141_10_21 or k141_169_5 or k141_235_133 or k141_44_46 or k141_53_55

2. Dihydroxyacetone kinase, EC 2.7.1.29
   ATP + Dihydroxyacetone => ADP + Dihydroxyacetone phosphate + H+  (cytosol)
   Genes: k141_59_32 or k141_85_3

3. D-Glyceraldehyde dehydrogenase, EC 1.2.1.3
   D-Glyceraldehyde + H2O + NAD+ => (R)-Glycerate + 2 H+ + NADH  (cytosol)
   Genes: k141_169_6 or k141_211_13

Genes: k141_108_100, k141_10_21, k141_169_5, k141_235_133, k141_44_46, k141_53_55, k141_59_32, k141_85_3, k141_169_6, k141_211_13